# Cardiolipin Biosynthesis CL(10:0/12:0/18:2(9Z,11Z)/21:0) (SMP0176607, PW178299)

Organism: Homo sapiens
Category: Metabolite Pathway / Metabolic

## Description
Cardiolipin (CL) is an important component of the inner mitochondrial membrane where it constitutes about 20% of the total lipid composition. It is essential for the optimal function of numerous enzymes that are involved in mitochondrial energy metabolism (Wikipedia). Cardiolipin biosynthesis occurs mainly in the mitochondria, but there also exists an alternative synthesis route for CDP-diacylglycerol that takes place in the endoplasmic reticulum. This second route may supplement this pathway. All membrane-localized enzymes are coloured dark green in the image. First, dihydroxyacetone phosphate (or glycerone phosphate) from glycolysis is used by the cytosolic enzyme glycerol-3-phosphate dehydrogenase [NAD(+)] to synthesize sn-glycerol 3-phosphate. Second, the mitochondrial outer membrane enzyme glycerol-3-phosphate acyltransferase esterifies an acyl-group to the sn-1 position of sn-glycerol 3-phosphate to form 1-acyl-sn-glycerol 3-phosphate (lysophosphatidic acid or LPA). Third, the enzyme 1-acyl-sn-glycerol-3-phosphate acyltransferase converts LPA into phosphatidic acid (PA or 1,2-diacyl-sn-glycerol 3-phosphate) by esterifying an acyl-group to the sn-2 position of the glycerol backbone. PA is then transferred to the inner mitochondrial membrane to continue cardiolipin synthesis. Fourth, magnesium-dependent phosphatidate cytidylyltransferase catalyzes the conversion of PA into CDP-diacylglycerol. Fifth, CDP-diacylglycerol--glycerol-3-phosphate 3-phosphatidyltransferase synthesizes phosphatidylglycerophosphate (PGP). Sixth, phosphatidylglycerophosphatase and protein-tyrosine phosphatase dephosphorylates PGP to form phosphatidylglycerol (PG). Last, cardiolipin synthase catalyzes the synthesis of cardiolipin by transferring a phosphatidyl group from a second CDP-diacylglycerol to PG. It requires a divalent metal cation cofactor.

## References
PMID 16678169, PMID 21173190, PMID 22409430, PMID 18238778, PMID 24549054, PMID 7772607, PMID 14702039, PMID 17974005